A KEGG organism pathway
Organism: Trichophyton verrucosum (Eukaryotes > Fungi > Ascomycetes > Eurotiomycetes) (part 2 of 3)
The steps and any description are KEGG's general ones. This genome's genes are matched to them by orthology.

Reaction sequence 20:
(4) Porphobilinogen <=> Hydroxymethylbilane. Reaction R00084 (TRV_03188), as in step 3 of reaction sequence 3.
(5) Hydroxymethylbilane <=> Uroporphyrinogen III. Reaction R03165 (TRV_07104), as in step 4 of reaction sequence 3.
(6) Uroporphyrinogen III <=> Precorrin 2. 2 S-Adenosyl-L-methionine + Uroporphyrinogen III <=> 2 S-Adenosyl-L-homocysteine + Precorrin 2 (R03194, EC 2.1.1.107). Catalysed by uroporphyrin-III C-methyltransferase: TRV_02001.
(7) Precorrin 2 <=> Sirohydrochlorin. Precorrin 2 + NAD+ <=> Sirohydrochlorin + NADH + H+ (R03947, EC 1.3.1.76). Catalysed by precorrin-2 dehydrogenase / sirohydrochlorin ferrochelatase: TRV_05014.
(8) Sirohydrochlorin <=> Siroheme. Siroheme + 2 H+ <=> Fe2+ + Sirohydrochlorin (R02864, EC 4.99.1.4). Catalysed by precorrin-2 dehydrogenase / sirohydrochlorin ferrochelatase: TRV_05014.

Reaction sequence 21 (genes listed for only part of it):
(1) Ammonia <=> L-Glutamine. ATP + L-Glutamate + Ammonia <=> ADP + Orthophosphate + L-Glutamine (R00253, EC 6.3.1.2). Catalysed by glutamine synthetase: TRV_02927, TRV_08106.
(2) L-Glutamine <=> Carbamoyl phosphate. 2 ATP + L-Glutamine + HCO3- + H2O <=> 2 ADP + Orthophosphate + L-Glutamate + Carbamoyl phosphate (R00575, EC 6.3.5.5). Catalysed by carbamoyl-phosphate synthase large subunit: TRV_07078; carbamoyl-phosphate synthase small subunit: TRV_04842; carbamoyl-phosphate synthase / aspartate carbamoyltransferase: TRV_03411.
(3) Carbamoyl phosphate <=> L-Citrulline. Carbamoyl phosphate + L-Ornithine <=> Orthophosphate + L-Citrulline (R01398, EC 2.1.3.3). Catalysed by ornithine carbamoyltransferase: TRV_03555.
(4) L-Citrulline <=> N-(L-Arginino)succinate. ATP + L-Citrulline + L-Aspartate <=> AMP + Diphosphate + N-(L-Arginino)succinate (R01954, EC 6.3.4.5). Catalysed by argininosuccinate synthase: TRV_00478.
(5) N-(L-Arginino)succinate <=> L-Arginine. N-(L-Arginino)succinate <=> Fumarate + L-Arginine (R01086, EC 4.3.2.1). Catalysed by argininosuccinate lyase: TRV_01240.
(6) L-Arginine <=> CO2 + Ammonia. Reaction R13308. No gene is listed for this step.

Reaction sequence 22 (genes listed for only part of it):
(1) L-Valine <=> 3-Methyl-2-oxobutanoic acid. Reaction R01214 (TRV_05449, TRV_06156, TRV_06192), as in step 5 of reaction sequence 1.
(2) 3-Methyl-2-oxobutanoic acid <=> 2-Dehydropantoate. 5,10-Methylenetetrahydrofolate + 3-Methyl-2-oxobutanoic acid + H2O <=> Tetrahydrofolate + 2-Dehydropantoate (R01226, EC 2.1.2.11). Catalysed by 3-methyl-2-oxobutanoate hydroxymethyltransferase: TRV_02333.
(3) 2-Dehydropantoate <=> (R)-Pantoate. (R)-Pantoate + NADP+ <=> 2-Dehydropantoate + NADPH + H+ (R02472, EC 1.1.1.169). Catalysed by 2-dehydropantoate 2-reductase: TRV_02028.
(4) New starting compound: L-Aspartate <=> beta-Alanine. L-Aspartate <=> beta-Alanine + CO2 (R00489, EC 4.1.1.15). Catalysed by glutamate decarboxylase: TRV_01358, TRV_03860, TRV_05598.
(5) (R)-Pantoate + beta-Alanine <=> Pantothenate. Reaction R02473. No gene is listed for this step.

Reaction sequence 23 (genes listed for only part of it):
(1) L-Methionine <=> S-Adenosyl-L-methionine. Orthophosphate + Diphosphate + S-Adenosyl-L-methionine <=> ATP + L-Methionine + H2O (R00177, EC 2.5.1.6). Catalysed by S-adenosylmethionine synthetase: TRV_08007.
(2) S-Adenosyl-L-methionine <=> 1-Aminocyclopropane-1-carboxylate. S-Adenosyl-L-methionine <=> 1-Aminocyclopropane-1-carboxylate + 5'-Methylthioadenosine (R00179, EC 4.4.1.14). Catalysed by 1-aminocyclopropane-1-carboxylate synthase: TRV_05130.
(3) 1-Aminocyclopropane-1-carboxylate <=> Ethylene. Reaction R07214. No gene is listed for this step.

Further reactions:
  Cycloartenol <=> 24-Methylidenecycloartanol. Cycloartenol + S-Adenosyl-L-methionine <=> 24-Methylidenecycloartanol + S-Adenosyl-L-homocysteine (R07481, EC 2.1.1.41). Catalysed by sterol 24-C-methyltransferase: TRV_02353, TRV_06345.
  Obtusifoliol <=> 4alpha-Methyl-5alpha-ergosta-8,14,24(28)-trien-3beta-ol. Obtusifoliol + 3 [Reduced NADPH---hemoprotein reductase] + 3 Oxygen <=> 4alpha-Methyl-5alpha-ergosta-8,14,24(28)-trien-3beta-ol + Formate + 3 [Oxidized NADPH---hemoprotein reductase] + 4 H2O (R05731, EC 1.14.14.154). Catalysed by sterol 14alpha-demethylase: TRV_00734, TRV_06889.
  4alpha-Methyl-5alpha-ergosta-8,14,24(28)-trien-3beta-ol <=> 4alpha-Methylfecosterol. 4alpha-Methyl-5alpha-ergosta-8,14,24(28)-trien-3beta-ol + NADPH + H+ <=> 4alpha-Methylfecosterol + NADP+ (R07483, EC 1.3.1.70). Catalysed by Delta14-sterol reductase: TRV_00674, TRV_01214.
  4alpha-Methylfecosterol <=> 24-Methylenelophenol (R07484, EC 5.3.3.5). Catalysed by cholestenol Delta-isomerase: TRV_04622.
  Delta7-Avenasterol <=> 5-Dehydroavenasterol. Delta7-Avenasterol + 2 Ferrocytochrome b5 + Oxygen + 2 H+ <=> 5-Dehydroavenasterol + 2 Ferricytochrome b5 + 2 H2O (R07486, EC 1.14.19.20). Catalysed by Delta7-sterol 5-desaturase: TRV_05362, TRV_06270.
  OPC8-CoA <=> trans-2-Enoyl-OPC8-CoA. OPC8-CoA + FAD <=> trans-2-Enoyl-OPC8-CoA + FADH2 (R07888, EC 1.3.3.6). Catalysed by acyl-CoA oxidase: TRV_04366.
  3-Oxo-OPC8-CoA <=> OPC6-CoA. OPC6-CoA + Acetyl-CoA <=> CoA + 3-Oxo-OPC8-CoA (R07891, EC 2.3.1.16). Catalysed by acetyl-CoA acyltransferase 1: TRV_05065, TRV_05734.
  OPC6-CoA <=> trans-2-Enoyl-OPC6-CoA. OPC6-CoA + FAD <=> trans-2-Enoyl-OPC6-CoA + FADH2 (R07892, EC 1.3.3.6). Catalysed by acyl-CoA oxidase: TRV_04366.
  3-Oxo-OPC6-CoA <=> OPC4-CoA. OPC4-CoA + Acetyl-CoA <=> CoA + 3-Oxo-OPC6-CoA (R07895, EC 2.3.1.16). Catalysed by acetyl-CoA acyltransferase 1: TRV_05065, TRV_05734.
  OPC4-CoA <=> trans-2-Enoyl-OPC4-CoA. OPC4-CoA + FAD <=> trans-2-Enoyl-OPC4-CoA + FADH2 (R07896, EC 1.3.3.6). Catalysed by acyl-CoA oxidase: TRV_04366.
  3-Oxo-OPC4-CoA <=> (+)-7-Isojasmonic acid CoA. (+)-7-Isojasmonic acid CoA + Acetyl-CoA <=> CoA + 3-Oxo-OPC4-CoA (R07899, EC 2.3.1.16). Catalysed by acetyl-CoA acyltransferase 1: TRV_05065, TRV_05734.
  4-Coumarate <=> p-Coumaroyl-CoA. ATP + 4-Coumarate + CoA <=> AMP + Diphosphate + p-Coumaroyl-CoA (R01616, EC 6.2.1.12). Catalysed by 4-coumarate--CoA ligase: TRV_01946, TRV_04029.
  ent-Kaurene <=> Kaur-16-en-18-ol. ent-Kaurene + [Reduced NADPH---hemoprotein reductase] + Oxygen <=> Kaur-16-en-18-ol + [Oxidized NADPH---hemoprotein reductase] + H2O (R06291, EC 1.14.14.86). Catalysed by ent-kaurene oxidase: TRV_00376.
  Kaur-16-en-18-ol <=> Kaur-16-en-18-al. Kaur-16-en-18-ol + [Reduced NADPH---hemoprotein reductase] + Oxygen <=> Kaur-16-en-18-al + [Oxidized NADPH---hemoprotein reductase] + 2 H2O (R06292, EC 1.14.14.86). Catalysed by ent-kaurene oxidase: TRV_00376.
  Kaur-16-en-18-al <=> Kaur-16-en-18-oic acid. Kaur-16-en-18-al + [Reduced NADPH---hemoprotein reductase] + Oxygen <=> Kaur-16-en-18-oic acid + [Oxidized NADPH---hemoprotein reductase] + H2O (R06293, EC 1.14.14.86). Catalysed by ent-kaurene oxidase: TRV_00376.
  L-Glutamate <=> L-Glutamyl-tRNA(Glu). tRNA(Glu) + L-Glutamate + ATP <=> L-Glutamyl-tRNA(Glu) + Diphosphate + AMP (R05578, EC 6.1.1.17). Catalysed by glutamyl-tRNA synthetase: TRV_02448, TRV_05707, TRV_05723.
  4-Hydroxybenzoate + all-trans-Polyprenyl diphosphate <=> 4-Hydroxy-3-polyprenylbenzoate. all-trans-Polyprenyl diphosphate + 4-Hydroxybenzoate <=> 4-Hydroxy-3-polyprenylbenzoate + Diphosphate (R05000, EC 2.5.1.39). Catalysed by 4-hydroxybenzoate polyprenyltransferase: TRV_03066.
  2-Methoxy-6-all-trans-polyprenyl-1,4-benzoquinol <=> 5-Methoxy-2-methyl-3-(all-trans-polyprenyl)benzene-1,4-diol. S-Adenosyl-L-methionine + 2-Methoxy-6-all-trans-polyprenyl-1,4-benzoquinol <=> S-Adenosyl-L-homocysteine + 5-Methoxy-2-methyl-3-(all-trans-polyprenyl)benzene-1,4-diol (R09737, EC 2.1.1.201). Catalysed by 2-methoxy-6-polyprenyl-1,4-benzoquinol methylase: TRV_07196.
  5-Methoxy-2-methyl-3-(all-trans-polyprenyl)benzene-1,4-diol <=> 3-Demethylubiquinol. 5-Methoxy-2-methyl-3-(all-trans-polyprenyl)benzene-1,4-diol + Reduced acceptor + Oxygen <=> 3-Demethylubiquinol + Acceptor + H2O (R12067, EC 1.14.99.60). Catalysed by 3-demethoxyubiquinol 3-hydroxylase: TRV_07348.
  D-Fructose 6-phosphate <=> D-Mannose 6-phosphate. D-Mannose 6-phosphate <=> D-Fructose 6-phosphate (R00772, EC 5.3.1.8). Catalysed by mannose-6-phosphate isomerase: TRV_07227.
  D-Mannose 6-phosphate <=> D-Mannose 1-phosphate (R01818, EC 5.4.2.8). Catalysed by phosphomannomutase: TRV_02775.
  D-Mannose 1-phosphate <=> GDP-mannose. GTP + D-Mannose 1-phosphate <=> Diphosphate + GDP-mannose (R00885, EC 2.7.7.13). Catalysed by mannose-1-phosphate guanylyltransferase: TRV_04667, TRV_04759.
  L-Tryptophan <=> Tryptamine. L-Tryptophan <=> Tryptamine + CO2 (R00685, EC 4.1.1.105, 4.1.1.28). Catalysed by aromatic-L-amino-acid/L-tryptophan decarboxylase: TRV_07554.
  Amylose <=> Starch (R02110, EC 2.4.1.18). Catalysed by 1,4-alpha-glucan branching enzyme: TRV_05995.
  Lycopene <=> gamma-Carotene (R05341, EC 5.5.1.19). Catalysed by 15-cis-phytoene synthase / lycopene beta-cyclase: TRV_03236.
  gamma-Carotene <=> beta-Carotene (R03824, EC 5.5.1.19). Catalysed by 15-cis-phytoene synthase / lycopene beta-cyclase: TRV_03236.
  Malonyl-CoA <=> 6-Methylsalicylate. Acetyl-CoA + 3 Malonyl-CoA + NADPH + H+ <=> 6-Methylsalicylate + 4 CoA + 3 CO2 + NADP+ + H2O (R07253, EC 2.3.1.165). Catalysed by 6-methylsalicylic acid synthase: TRV_06867.
  L-Arogenate <=> L-Phenylalanine. L-Arogenate <=> L-Phenylalanine + H2O + CO2 (R00691, EC 4.2.1.51). Catalysed by prephenate dehydratase: TRV_07917.
  O-Acetyl-L-serine + Hydrogen sulfide <=> L-Cysteine. O-Acetyl-L-serine + Hydrogen sulfide <=> L-Cysteine + Acetate (R00897, EC 2.5.1.47). Catalysed by cysteine synthase: TRV_00687, TRV_04413; O-acetylhomoserine/O-acetylserine sulfhydrylase: TRV_08137.
  Anhydromevalonyl-CoA + N5-Hydroxy-L-ornithine => N5-Anhydromevalonyl-N5-hydroxy-L-ornithine. N5-Hydroxy-L-ornithine + Anhydromevalonyl-CoA <=> N5-Anhydromevalonyl-N5-hydroxy-L-ornithine + CoA (R13753, EC 2.3.1.-). Catalysed by N5-hydroxy-L-ornithine N5-transacylase: TRV_04050.
  L-Histidine => Hercynine. L-Histidine + 3 S-Adenosyl-L-methionine + H+ <=> Hercynine + 3 S-Adenosyl-L-homocysteine (R01169, EC 2.1.1.44). Catalysed by L-histidine Nalpha-methyltransferase / hercynylcysteine S-oxide synthase: TRV_08045.
  trans,trans-Farnesyl diphosphate <=> ditrans,polycis-Polyprenyl diphosphate. trans,trans-Farnesyl diphosphate + n Isopentenyl diphosphate <=> ditrans,polycis-Polyprenyl diphosphate + n Diphosphate (R05556, EC 2.5.1.87). Catalysed by ditrans,polycis-polyprenyl diphosphate synthase: TRV_03995, TRV_04691; dehydrodolichyl diphosphate syntase complex subunit NUS1: TRV_04799.
  trans,trans-Farnesyl diphosphate <=> all-trans-Hexaprenyl diphosphate. trans,trans-Farnesyl diphosphate + 3 Isopentenyl diphosphate <=> all-trans-Hexaprenyl diphosphate + 3 Diphosphate (R09245, EC 2.5.1.83). Catalysed by hexaprenyl diphosphate synthase: TRV_03960.
  trans,trans-Farnesyl diphosphate <=> S-Farnesyl protein. trans,trans-Farnesyl diphosphate + Protein-cysteine <=> S-Farnesyl protein + Diphosphate (R09844, EC 2.5.1.58). Catalysed by protein farnesyltransferase subunit beta: TRV_06247; protein farnesyltransferase/geranylgeranyltransferase type-1 subunit alpha: TRV_02860.
  S-Farnesyl protein <=> Protein C-terminal S-farnesyl-L-cysteine. S-Farnesyl protein + H2O <=> Protein C-terminal S-farnesyl-L-cysteine + Peptide (R09845, EC 3.4.24.84). Catalysed by STE24 endopeptidase: TRV_02831.
  Protein C-terminal S-farnesyl-L-cysteine <=> Protein C-terminal S-farnesyl-L-cysteine methyl ester. S-Adenosyl-L-methionine + Protein C-terminal S-farnesyl-L-cysteine <=> S-Adenosyl-L-homocysteine + Protein C-terminal S-farnesyl-L-cysteine methyl ester (R04496, EC 2.1.1.100). Catalysed by protein-S-isoprenylcysteine O-methyltransferase: TRV_06581.
  Farnesylcysteine <=> 2-trans,6-trans-Farnesal. Farnesylcysteine + Oxygen + H2O <=> 2-trans,6-trans-Farnesal + L-Cysteine + Hydrogen peroxide (R09562, EC 1.8.3.5, 1.8.3.6). Catalysed by prenylcysteine oxidase / farnesylcysteine lyase: TRV_03271.
  Lanosterol <=> 4,4-Dimethyl-5alpha-cholesta-8,14,24-trien-3beta-ol. Lanosterol + 6 Reduced ferredoxin + 6 H+ + 3 Oxygen <=> 4,4-Dimethyl-5alpha-cholesta-8,14,24-trien-3beta-ol + Formate + 6 Oxidized ferredoxin + 4 H2O (R12323, EC 1.14.15.36). Catalysed by sterol 14alpha-demethylase: TRV_00734, TRV_06889.
  Acetyl-CoA + Oxaloacetate <=> Citrate. ATP + Citrate + CoA <=> ADP + Orthophosphate + Acetyl-CoA + Oxaloacetate (R00352, EC 2.3.3.8). Catalysed by ATP citrate (pro-S)-lyase: TRV_06177, TRV_06178.
  Acetyl-CoA <=> Malonyl-CoA. ATP + Acetyl-CoA + HCO3- <=> ADP + Orthophosphate + Malonyl-CoA (R00742, EC 6.4.1.2). Catalysed by acetyl-CoA carboxylase / biotin carboxylase 1: TRV_07116.
  Acetaldehyde <=> Acetate. Acetaldehyde + NAD+ + H2O <=> Acetate + NADH + H+ (R00710, EC 1.2.1.3). Catalysed by aldehyde dehydrogenase (NAD+): TRV_00129, TRV_03424.
  Acetate <=> Acetyl-CoA. ATP + Acetate + CoA <=> AMP + Diphosphate + Acetyl-CoA (R00235, EC 6.2.1.1). Catalysed by acetyl-CoA synthetase: TRV_05075.
  Propanoyl-CoA + Acetyl-CoA <=> 2-Methylacetoacetyl-CoA. Propanoyl-CoA + Acetyl-CoA <=> CoA + 2-Methylacetoacetyl-CoA (R00927, EC 2.3.1.16). Catalysed by acetyl-CoA acyltransferase 1: TRV_05065, TRV_05734.
  cis-beta-D-Glucosyl-2-hydroxycinnamate <=> cis-2-Hydroxycinnamate. cis-beta-D-Glucosyl-2-hydroxycinnamate + H2O <=> cis-2-Hydroxycinnamate + D-Glucose (R04998, EC 3.2.1.21). Catalysed by beta-glucosidase: TRV_07191; beta-glucosidase: TRV_01207, TRV_06954.
  trans-Cinnamate <=> Cinnamoyl-CoA. ATP + trans-Cinnamate + CoA <=> AMP + Diphosphate + Cinnamoyl-CoA (R02255, EC 6.2.1.12). Catalysed by 4-coumarate--CoA ligase: TRV_01946, TRV_04029.
  Very-long-chain acyl-CoA + Malonyl-CoA <=> Very-long-chain 3-oxoacyl-CoA. Very-long-chain acyl-CoA + Malonyl-CoA <=> Very-long-chain 3-oxoacyl-CoA + CO2 + CoA (R10825, EC 2.3.1.199). Catalysed by fatty acid elongase 3: TRV_04055.
  Malonyl-CoA <=> Dodecanoyl-[acyl-carrier protein]. Malonyl-CoA + Acetyl-CoA <=> Dodecanoyl-[acyl-carrier protein] (R11671). Catalysed by 3-oxoacyl-[acyl-carrier protein] reductase: TRV_04562, TRV_06443.
  4-Hydroxybenzoate + all-trans-Nonaprenyl diphosphate <=> 3-Nonaprenyl-4-hydroxybenzoate. all-trans-Nonaprenyl diphosphate + 4-Hydroxybenzoate <=> Diphosphate + 3-Nonaprenyl-4-hydroxybenzoate (R07273, EC 2.5.1.39). Catalysed by 4-hydroxybenzoate polyprenyltransferase: TRV_03066.
  L-Aspartate <=> Oxaloacetate. L-Aspartate + 2-Oxoglutarate <=> Oxaloacetate + L-Glutamate (R00355, EC 2.6.1.1). Catalysed by aspartate aminotransferase, cytoplasmic: TRV_06285, TRV_07830; aspartate aminotransferase, mitochondrial: TRV_05008.
  Oxaloacetate <=> Phosphoenolpyruvate. ATP + Oxaloacetate <=> ADP + Phosphoenolpyruvate + CO2 (R00341, EC 4.1.1.49). Catalysed by phosphoenolpyruvate carboxykinase (ATP): TRV_03716.
  Pyruvate <=> Phosphoenolpyruvate. ATP + Pyruvate <=> ADP + Phosphoenolpyruvate (R00200, EC 2.7.1.40). Catalysed by pyruvate kinase: TRV_01665.
  Pyruvate <=> Acetyl-CoA. Pyruvate + CoA + NAD+ <=> Acetyl-CoA + CO2 + NADH + H+ (R00209, EC 1.2.1.104). Catalysed by pyruvate dehydrogenase E1 component subunit alpha: TRV_06041; pyruvate dehydrogenase E1 component subunit beta: TRV_08130; pyruvate dehydrogenase E2 component (dihydrolipoyllysine-residue acetyltransferase): TRV_05012.
  Caffeate <=> Caffeoyl-CoA. ATP + Caffeate + CoA <=> AMP + Diphosphate + Caffeoyl-CoA (R01943, EC 6.2.1.12). Catalysed by 4-coumarate--CoA ligase: TRV_01946, TRV_04029.
  Ferulate <=> Feruloyl-CoA. ATP + Ferulate + CoA <=> AMP + Diphosphate + Feruloyl-CoA (R02194, EC 6.2.1.12). Catalysed by 4-coumarate--CoA ligase: TRV_01946, TRV_04029.
  Sinapate <=> Sinapoyl-CoA. ATP + Sinapate + CoA <=> AMP + Diphosphate + Sinapoyl-CoA (R02221, EC 6.2.1.12). Catalysed by 4-coumarate--CoA ligase: TRV_01946, TRV_04029.
  5-Hydroxyferulic acid <=> 5-Hydroxyferuloyl-CoA. 5-Hydroxyferulic acid + CoA + ATP <=> 5-Hydroxyferuloyl-CoA + AMP + Diphosphate (R06583, EC 6.2.1.12). Catalysed by 4-coumarate--CoA ligase: TRV_01946, TRV_04029.
  3,4-Dihydroxy-L-phenylalanine <=> Dopamine. 3,4-Dihydroxy-L-phenylalanine <=> Dopamine + CO2 (R02080, EC 4.1.1.28). Catalysed by aromatic-L-amino-acid/L-tryptophan decarboxylase: TRV_07554.
  Dopamine <=> 3,4-Dihydroxyphenylacetaldehyde. Dopamine + H2O + Oxygen <=> 3,4-Dihydroxyphenylacetaldehyde + Ammonia + Hydrogen peroxide (R04300, EC 1.4.3.21). Catalysed by primary-amine oxidase: TRV_05381, TRV_07431.
  L-Tyrosine <=> 3-(4-Hydroxyphenyl)pyruvate. L-Tyrosine + H2O + Oxygen <=> 3-(4-Hydroxyphenyl)pyruvate + Ammonia + Hydrogen peroxide (R00729, EC 1.4.3.2). Catalysed by L-amino-acid oxidase: TRV_07572.
  L-Tyrosine <=> 3,4-Dihydroxy-L-phenylalanine. L-Tyrosine + Oxygen <=> 3,4-Dihydroxy-L-phenylalanine + H2O (R00731, EC 1.14.18.1). Catalysed by tyrosinase: TRV_00392.
  L-Tyrosine <=> 3-(4-Hydroxyphenyl)pyruvate. L-Tyrosine + 2-Oxoglutarate <=> 3-(4-Hydroxyphenyl)pyruvate + L-Glutamate (R00734, EC 2.6.1.1, 2.6.1.5, 2.6.1.57, 2.6.1.9). Catalysed by histidinol-phosphate aminotransferase: TRV_00928; aromatic amino acid aminotransferase I / 2-aminoadipate transaminase: TRV_00012; aspartate aminotransferase, cytoplasmic: TRV_06285, TRV_07830; aspartate aminotransferase, mitochondrial: TRV_05008.
  L-Tyrosine <=> Tyramine. L-Tyrosine <=> Tyramine + CO2 (R00736, EC 4.1.1.28). Catalysed by aromatic-L-amino-acid/L-tryptophan decarboxylase: TRV_07554.
  Tyramine <=> Dopamine. Tyramine + Oxygen + NADH + H+ <=> Dopamine + NAD+ + H2O (R02383, EC 1.14.18.1). Catalysed by tyrosinase: TRV_00392.
  Geranylgeranyl diphosphate <=> all-trans-Hexaprenyl diphosphate. Geranylgeranyl diphosphate + 2 Isopentenyl diphosphate <=> all-trans-Hexaprenyl diphosphate + 2 Diphosphate (R09246, EC 2.5.1.82). Catalysed by hexaprenyl diphosphate synthase: TRV_03960.
  Dimethylallyl diphosphate <=> tRNA containing 6-isopentenyladenosine. Dimethylallyl diphosphate + tRNA adenine <=> Diphosphate + tRNA containing 6-isopentenyladenosine (R01122, EC 2.5.1.75). Catalysed by tRNA dimethylallyltransferase: TRV_05408.
  Menaquinone <=> Menaquinol. Menaquinone + H+ + NADH <=> Menaquinol + NAD+ (R02964, EC 1.6.5.2). Catalysed by NAD(P)H dehydrogenase (quinone): TRV_04312.
  Phylloquinol <=> Phylloquinone. Phylloquinone + NADH + H+ <=> Phylloquinol + NAD+ (R03816, EC 1.6.5.2). Catalysed by NAD(P)H dehydrogenase (quinone): TRV_04312.
  Roquefortine D <=> Roquefortine C (R12440, EC 1.-.-.-). Catalysed by gliotoxin/aspirochlorine/mycotoxins biosynthesis cytochrome P450 monooxygenase: TRV_01777, TRV_04715, TRV_06059.
  Histidyltryptophyldiketopiperazine <=> Dehydrohistidyltryptophyldiketopiperazine (R12438, EC 1.-.-.-). Catalysed by gliotoxin/aspirochlorine/mycotoxins biosynthesis cytochrome P450 monooxygenase: TRV_01777, TRV_04715, TRV_06059.
  L-Glutamate <=> 2-Oxoglutarate. 2 L-Glutamate + NAD+ <=> L-Glutamine + 2-Oxoglutarate + NADH + H+ (R00093, EC 1.4.1.14). Catalysed by glutamate synthase (NADH): TRV_01094.
  2-Oxoglutarate <=> (R)-2-Hydroxybutane-1,2,4-tricarboxylate. Acetyl-CoA + H2O + 2-Oxoglutarate <=> (R)-2-Hydroxybutane-1,2,4-tricarboxylate + CoA (R00271, EC 2.3.3.14). Catalysed by homocitrate synthase: TRV_02108.
  (R)-2-Hydroxybutane-1,2,4-tricarboxylate <=> (Z)-But-1-ene-1,2,4-tricarboxylate. (R)-2-Hydroxybutane-1,2,4-tricarboxylate <=> (Z)-But-1-ene-1,2,4-tricarboxylate + H2O (R03444, EC 4.2.1.-). Catalysed by homoaconitase: TRV_07808.
  2-Oxoglutarate <=> Succinyl-CoA. 2-Oxoglutarate + CoA + NAD+ <=> Succinyl-CoA + CO2 + NADH + H+ (R08549, EC 1.2.1.105). Catalysed by 2-oxoglutarate dehydrogenase E1 component: TRV_04661; 2-oxoglutarate dehydrogenase E2 component (dihydrolipoamide succinyltransferase): TRV_05529.
  L-Glutamate <=> L-Glutamyl 5-phosphate. ATP + L-Glutamate <=> ADP + L-Glutamyl 5-phosphate (R00239, EC 2.7.2.11). Catalysed by glutamate 5-kinase: TRV_01032.
  L-Glutamate <=> N-Acetyl-L-glutamate. Acetyl-CoA + L-Glutamate <=> CoA + N-Acetyl-L-glutamate (R00259, EC 2.3.1.1). Catalysed by amino-acid N-acetyltransferase: TRV_02249; glutamate N-acetyltransferase / amino-acid N-acetyltransferase: TRV_03332.
  N-Acetyl-L-glutamate <=> N-Acetyl-L-glutamate 5-phosphate. ATP + N-Acetyl-L-glutamate <=> ADP + N-Acetyl-L-glutamate 5-phosphate (R02649, EC 2.7.2.8). Catalysed by N-acetyl-gamma-glutamyl-phosphate reductase / acetylglutamate kinase: TRV_00691.
  Uroporphyrinogen I <=> Coproporphyrinogen I. Uroporphyrinogen I <=> Coproporphyrinogen I + 4 CO2 (R04972, EC 4.1.1.37). Catalysed by uroporphyrinogen decarboxylase: TRV_00879.
  Coproporphyrinogen III <=> Coproporphyrin III. Coproporphyrinogen III + 3 Oxygen <=> Coproporphyrin III + 3 Hydrogen peroxide (R04178, EC 1.3.3.15). Catalysed by protoporphyrinogen/coproporphyrinogen III oxidase: TRV_00958.
  Heme <=> Heme O. Heme + H2O + trans,trans-Farnesyl diphosphate <=> Heme O + Diphosphate (R07411, EC 2.5.1.141). Catalysed by heme o synthase: TRV_04257.
  Heme O <=> Heme A. Heme O + H2O + 2 Acceptor <=> Heme A + 2 Reduced acceptor (R07412, EC 1.17.99.9). Catalysed by heme a synthase: TRV_04755.
  3-Phospho-D-glycerate <=> 3-Phospho-D-glyceroyl phosphate. ATP + 3-Phospho-D-glycerate <=> ADP + 3-Phospho-D-glyceroyl phosphate (R01512, EC 2.7.2.3). Catalysed by phosphoglycerate kinase: TRV_03921.
  3-Phospho-D-glycerate <=> 3-Phosphonooxypyruvate. 3-Phospho-D-glycerate + NAD+ <=> 3-Phosphonooxypyruvate + NADH + H+ (R01513, EC 1.1.1.95). Catalysed by D-3-phosphoglycerate dehydrogenase / 2-oxoglutarate reductase: TRV_00197, TRV_00953.
  L-Serine <=> Pyruvate. L-Serine <=> Pyruvate + Ammonia (R00220, EC 4.3.1.17, 4.3.1.19). Catalysed by threonine dehydratase: TRV_00175, TRV_02324, TRV_05212, TRV_05903; L-serine/L-threonine ammonia-lyase: TRV_02861.
  L-Serine <=> O-Phospho-L-serine. O-Phospho-L-serine + H2O <=> L-Serine + Orthophosphate (R00582, EC 3.1.3.3). Catalysed by phosphoserine phosphatase: TRV_02006.
  O-Phospho-L-serine <=> 3-Phosphonooxypyruvate. O-Phospho-L-serine + 2-Oxoglutarate <=> 3-Phosphonooxypyruvate + L-Glutamate (R04173, EC 2.6.1.52). Catalysed by phosphoserine aminotransferase: TRV_03935.
  L-Serine <=> L-Cysteine. L-Serine + Hydrogen sulfide <=> L-Cysteine + H2O (R00891, EC 4.2.1.22). Catalysed by cystathionine beta-synthase: TRV_01035.
  L-Serine <=> L-Cystathionine. L-Serine + L-Homocysteine <=> L-Cystathionine + H2O (R01290, EC 4.2.1.22). Catalysed by cystathionine beta-synthase: TRV_01035.
  L-Cystathionine <=> L-Cysteine. L-Cystathionine + H2O <=> L-Cysteine + Ammonia + 2-Oxobutanoate (R01001, EC 4.4.1.1). Catalysed by cystathionine gamma-lyase: TRV_00587.
  L-Cystathionine <=> L-Homocysteine. L-Cystathionine + H2O <=> L-Homocysteine + Ammonia + Pyruvate (R01286, EC 4.4.1.13). Catalysed by cysteine-S-conjugate beta-lyase: TRV_01001.
  2-Oxo-5-methylthiopentanoic acid <=> Homomethionine. 2-Oxo-5-methylthiopentanoic acid + L-Amino acid <=> Homomethionine + 2-Oxo acid (R08622, EC 2.6.1.-). Catalysed by branched-chain amino acid aminotransferase: TRV_05449, TRV_06156, TRV_06192.
  L-Homocysteine <=> L-Methionine. 5-Methyltetrahydropteroyltri-L-glutamate + L-Homocysteine <=> Tetrahydropteroyltri-L-glutamate + L-Methionine (R04405, EC 2.1.1.14). Catalysed by 5-methyltetrahydropteroyltriglutamate--homocysteine methyltransferase: TRV_03577.
  2-Phospho-D-glycerate <=> Phosphoenolpyruvate. 2-Phospho-D-glycerate <=> Phosphoenolpyruvate + H2O (R00658, EC 4.2.1.11). Catalysed by enolase 1/2/3: TRV_02786.
  2-Phospho-D-glycerate <=> 3-Phospho-D-glycerate (R01518, EC 5.4.2.12). Catalysed by 2,3-bisphosphoglycerate-independent phosphoglycerate mutase: TRV_03258.
  Ammonia <=> L-Glutamine. L-Glutamine + H2O <=> L-Glutamate + Ammonia (R00256, EC 6.3.5.5). Catalysed by carbamoyl-phosphate synthase large subunit: TRV_07078; carbamoyl-phosphate synthase small subunit: TRV_04842; carbamoyl-phosphate synthase / aspartate carbamoyltransferase: TRV_03411.
  L-Proline <=> (S)-1-Pyrroline-5-carboxylate. L-Proline + NAD+ <=> (S)-1-Pyrroline-5-carboxylate + NADH + H+ (R01248, EC 1.5.1.2). Catalysed by pyrroline-5-carboxylate reductase: TRV_00328.
  L-Proline <=> (S)-1-Pyrroline-5-carboxylate. L-Proline + NADP+ <=> (S)-1-Pyrroline-5-carboxylate + NADPH + H+ (R01251, EC 1.5.1.2). Catalysed by pyrroline-5-carboxylate reductase: TRV_00328.
  ATP + Glycerol <=> ADP + sn-Glycerol 3-phosphate (R00847, EC 2.7.1.30). Catalysed by glycerol kinase: TRV_01044, TRV_04664.
  Links sn-Glycerol 3-phosphate and Glycerol. sn-Glycerol 3-phosphate + H2O <=> Glycerol + Orthophosphate (R00841, EC 3.1.3.21). Catalysed by glycerol-1-phosphatase: TRV_02964.
  ATP + Glycerone <=> ADP + Glycerone phosphate (R01011, EC 2.7.1.29). Catalysed by triose/dihydroxyacetone kinase / FAD-AMP lyase (cyclizing): TRV_08068.
  ADP <=> ATP. ATP + H2O <=> ADP + Orthophosphate (R00086, EC 3.6.1.5). Catalysed by Golgi apyrase: TRV_01726.
  Links D-Glyceraldehyde and D-Glycerate. D-Glyceraldehyde + NAD+ + H2O <=> D-Glycerate + NADH + H+ (R01752, EC 1.2.1.3). Catalysed by aldehyde dehydrogenase (NAD+): TRV_00129, TRV_03424.
  Links Triacylglycerol and 1,2-Diacyl-sn-glycerol. Triacylglycerol + H2O <=> 1,2-Diacyl-sn-glycerol + Fatty acid (R02250, EC 3.1.1.3). Catalysed by triacylglycerol lipase: TRV_03645; lipase ATG15: TRV_03769.
  1,2-Diacyl-sn-glycerol <=> Phosphatidate. Phosphatidate + H2O <=> 1,2-Diacyl-sn-glycerol + Orthophosphate (R02239, EC 3.1.3.4). Catalysed by phosphatidate phosphatase LPIN: TRV_02756; diacylglycerol diphosphate phosphatase / phosphatidate phosphatase: TRV_04185, TRV_04386.
  CDP-diacylglycerol <=> Phosphatidylserine. CDP-diacylglycerol + L-Serine <=> CMP + Phosphatidylserine (R01800, EC 2.7.8.8). Catalysed by CDP-diacylglycerol---serine O-phosphatidyltransferase: TRV_06124.
  Phosphatidylserine <=> Phosphatidylethanolamine. Phosphatidylserine <=> Phosphatidylethanolamine + CO2 (R02055, EC 4.1.1.65). Catalysed by phosphatidylserine decarboxylase: TRV_01499, TRV_04729.
  Phosphatidylethanolamine <=> Phosphatidate. Phosphatidylethanolamine + H2O <=> Ethanolamine + Phosphatidate (R02051, EC 3.1.4.4). Catalysed by phospholipase D1/2: TRV_02472, TRV_06943.
  Phosphatidate <=> CDP-diacylglycerol. CTP + Phosphatidate <=> Diphosphate + CDP-diacylglycerol (R01799, EC 2.7.7.41). Catalysed by phosphatidate cytidylyltransferase: TRV_06025.
  Phosphatidylcholine <=> Phosphatidate. Phosphatidylcholine + H2O <=> Phosphatidate + Choline (R01310, EC 3.1.4.4). Catalysed by phospholipase D1/2: TRV_02472, TRV_06943.
  Phosphatidate <=> 1-Acyl-sn-glycerol 3-phosphate. Phosphatidate + CoA <=> 1-Acyl-sn-glycerol 3-phosphate + Acyl-CoA (R02241, EC 2.3.1.51). Catalysed by lysophosphatidate acyltransferase: TRV_05343; lysophospholipid acyltransferase: TRV_03899.
  Links 1,2-Diacyl-sn-glycerol and Triacylglycerol. Phospholipid + 1,2-Diacyl-sn-glycerol <=> Lysophospholipid + Triacylglycerol (R05333, EC 2.3.1.158). Catalysed by phospholipid:diacylglycerol acyltransferase: TRV_01292.
  Links Triacylglycerol and 1,2-Diacyl-sn-glycerol. Triacylglycerol + CoA <=> 1,2-Diacyl-sn-glycerol + Acyl-CoA (R02251, EC 2.3.1.20). Catalysed by diacylglycerol O-acyltransferase 1: TRV_06710.
  1,2-Diacyl-sn-glycerol <=> Phosphatidate. CTP + 1,2-Diacyl-sn-glycerol <=> CDP + Phosphatidate (R09944, EC 2.7.1.174). Catalysed by diacylglycerol kinase (CTP): TRV_01710.
  Phosphatidylcholine <=> (9Z,12Z,15Z)-Octadecatrienoic acid. Phosphatidylcholine + H2O <=> 1-Acyl-sn-glycero-3-phosphocholine + (9Z,12Z,15Z)-Octadecatrienoic acid (R07859, EC 3.1.1.4). Catalysed by cytosolic phospholipase A2: TRV_05103.
  Phosphatidylethanolamine <=> Phosphatidyl-N-methylethanolamine. S-Adenosyl-L-methionine + Phosphatidylethanolamine <=> S-Adenosyl-L-homocysteine + Phosphatidyl-N-methylethanolamine (R02056, EC 2.1.1.17). Catalysed by phosphatidylethanolamine/phosphatidyl-N-methylethanolamine N-methyltransferase: TRV_04355; phosphatidylethanolamine N-methyltransferase: TRV_06368.
  Phosphatidyl-N-methylethanolamine <=> Phosphatidyl-N-dimethylethanolamine. S-Adenosyl-L-methionine + Phosphatidyl-N-methylethanolamine <=> S-Adenosyl-L-homocysteine + Phosphatidyl-N-dimethylethanolamine (R03424, EC 2.1.1.71). Catalysed by phosphatidylethanolamine/phosphatidyl-N-methylethanolamine N-methyltransferase: TRV_04355.
  Phosphatidyl-N-dimethylethanolamine <=> Phosphatidylcholine. S-Adenosyl-L-methionine + Phosphatidyl-N-dimethylethanolamine <=> S-Adenosyl-L-homocysteine + Phosphatidylcholine (R01320, EC 2.1.1.71). Catalysed by phosphatidylethanolamine/phosphatidyl-N-methylethanolamine N-methyltransferase: TRV_04355.
  Phosphatidylethanolamine <=> 1,2-Diacyl-sn-glycerol. CDP-ethanolamine + 1,2-Diacyl-sn-glycerol <=> CMP + Phosphatidylethanolamine (R02057, EC 2.7.8.1). Catalysed by ethanolaminephosphotransferase: TRV_03972, TRV_04174.
  ADP <=> ATP. ATP + NDP <=> ADP + Nucleoside triphosphate (R00331, EC 2.7.4.6). Catalysed by nucleoside-diphosphate kinase: TRV_05246.
  L-Ornithine <=> L-Glutamate 5-semialdehyde. L-Ornithine + 2-Oxoglutarate <=> L-Glutamate 5-semialdehyde + L-Glutamate (R00667, EC 2.6.1.13). Catalysed by ornithine--oxo-acid transaminase: TRV_02981.
  L-Glutamate 5-semialdehyde <=> L-Glutamyl 5-phosphate. L-Glutamate 5-semialdehyde + Orthophosphate + NADP+ <=> L-Glutamyl 5-phosphate + NADPH + H+ (R03313, EC 1.2.1.41). Catalysed by glutamate-5-semialdehyde dehydrogenase: TRV_03054.

The pathway described above: Biosynthesis of secondary metabolites - Trichophyton verrucosum
KEGG pathway tve01110
